Tyrosine Biosynthesis (SMP0321938, PW327612)

Organism: Pseudomonas aeruginosa NCGM2.S1
Category: Metabolite Pathway / Metabolic
Propagated by homology from SMP0000826

Summary
Tyrosine is one of the amino acid used in protein synthesis. The tyrosine biosynthesis pathways is connected with the chorismate biosynthesis pathway. Chorismate biosynthesis produce the chorismate, which can further be converted to prephenate by T-protein. Combined with cofactor, NAD, prephenate has been further converted to 4-Hydroxyphenylpyruvic acid by T-protein with generated NADH and carbon dioxide. Tyrosine aminotransferase catalyzes 4-Hydroxyphenylpyruvic acid to tyrosine, and also converts glutamic acid to oxoglutaric acid. Tyrosine will be further catalyzed into various molecules such as 2-iminoacetate, p-Cresol, 5'Deoxyadenosine and L-Methionine; or it will be exported from cell via the lysine exporter.